irreversible_cochliobolus_maize_leaf_community (niazchebuet/mazie_CH): Reactions with no subsystem (part 84 of 174)
Organism: an organism or community that the file does not name
3767 reactions and 3447 genes.

1691. (fwd) (MR00699[p]_FWD)
   C18:2-Ffa + ATP + CoA -> Diphosphate + AMP + C18:2-Fa_CoA  (compartment p)
   Genes: GRMZM2G098596 or GRMZM2G176546 or GRMZM2G098596 or GRMZM2G118286 or GRMZM2G098596 or GRMZM2G101875 or GRMZM2G098596 or GRMZM2G002614 or GRMZM2G098596 or GRMZM2G339336 or GRMZM2G098596 or GRMZM5G840955 or GRMZM2G098596 or GRMZM2G059381 or GRMZM2G098596 or GRMZM2G117064 or GRMZM2G098596 or GRMZM2G104847 or GRMZM2G098596 or GRMZM2G145179 or GRMZM2G098596 or GRMZM2G152127 or GRMZM2G098596 or GRMZM5G861300 or GRMZM2G098596 or GRMZM2G014651 or GRMZM2G098596 or GRMZM2G079236 or GRMZM2G176546 or GRMZM2G118286 or GRMZM2G176546 or GRMZM2G101875 or GRMZM2G176546 or GRMZM2G002614 or GRMZM2G176546 or GRMZM2G339336 or GRMZM2G176546 or GRMZM5G840955 or GRMZM2G176546 or GRMZM2G059381 or GRMZM2G176546 or GRMZM2G117064 or GRMZM2G176546 or GRMZM2G104847 or GRMZM2G176546 or GRMZM2G145179 or GRMZM2G176546 or GRMZM2G152127 or GRMZM2G176546 or GRMZM5G861300 or GRMZM2G176546 or GRMZM2G014651 or GRMZM2G176546 or GRMZM2G079236 or GRMZM2G118286 or GRMZM2G101875 or GRMZM2G118286 or GRMZM2G002614 or GRMZM2G118286 or GRMZM2G339336 or GRMZM2G118286 or GRMZM5G840955 or GRMZM2G118286 or GRMZM2G059381 or GRMZM2G118286 or GRMZM2G117064 or GRMZM2G118286 or GRMZM2G104847 or GRMZM2G118286 or GRMZM2G145179 or GRMZM2G118286 or GRMZM2G152127 or GRMZM2G118286 or GRMZM5G861300 or GRMZM2G118286 or GRMZM2G014651 or GRMZM2G118286 or GRMZM2G079236 or GRMZM2G101875 or GRMZM2G002614 or GRMZM2G101875 or GRMZM2G339336 or GRMZM2G101875 or GRMZM5G840955 or GRMZM2G101875 or GRMZM2G059381 or GRMZM2G101875 or GRMZM2G117064 or GRMZM2G101875 or GRMZM2G104847 or GRMZM2G101875 or GRMZM2G145179 or GRMZM2G101875 or GRMZM2G152127 or GRMZM2G101875 or GRMZM5G861300 or GRMZM2G101875 or GRMZM2G014651 or GRMZM2G101875 or GRMZM2G079236 or GRMZM2G002614 or GRMZM2G339336 or GRMZM2G002614 or GRMZM5G840955 or GRMZM2G002614 or GRMZM2G059381 or GRMZM2G002614 or GRMZM2G117064 or GRMZM2G002614 or GRMZM2G104847 or GRMZM2G002614 or GRMZM2G145179 or GRMZM2G002614 or GRMZM2G152127 or GRMZM2G002614 or GRMZM5G861300 or GRMZM2G002614 or GRMZM2G014651 or GRMZM2G002614 or GRMZM2G079236 or GRMZM2G339336 or GRMZM5G840955 or GRMZM2G339336 or GRMZM2G059381 or GRMZM2G339336 or GRMZM2G117064 or GRMZM2G339336 or GRMZM2G104847 or GRMZM2G339336 or GRMZM2G145179 or GRMZM2G339336 or GRMZM2G152127 or GRMZM2G339336 or GRMZM5G861300 or GRMZM2G339336 or GRMZM2G014651 or GRMZM2G339336 or GRMZM2G079236 or GRMZM5G840955 or GRMZM2G059381 or GRMZM5G840955 or GRMZM2G117064 or GRMZM5G840955 or GRMZM2G104847 or GRMZM5G840955 or GRMZM2G145179 or GRMZM5G840955 or GRMZM2G152127 or GRMZM5G840955 or GRMZM5G861300 or GRMZM5G840955 or GRMZM2G014651 or GRMZM5G840955 or GRMZM2G079236 or GRMZM2G059381 or GRMZM2G117064 or GRMZM2G059381 or GRMZM2G104847 or GRMZM2G059381 or GRMZM2G145179 or GRMZM2G059381 or GRMZM2G152127 or GRMZM2G059381 or GRMZM5G861300 or GRMZM2G059381 or GRMZM2G014651 or GRMZM2G059381 or GRMZM2G079236 or GRMZM2G117064 or GRMZM2G104847 or GRMZM2G117064 or GRMZM2G145179 or GRMZM2G117064 or GRMZM2G152127 or GRMZM2G117064 or GRMZM5G861300 or GRMZM2G117064 or GRMZM2G014651 or GRMZM2G117064 or GRMZM2G079236 or GRMZM2G104847 or GRMZM2G145179 or GRMZM2G104847 or GRMZM2G152127 or GRMZM2G104847 or GRMZM5G861300 or GRMZM2G104847 or GRMZM2G014651 or GRMZM2G104847 or GRMZM2G079236 or GRMZM2G145179 or GRMZM2G152127 or GRMZM2G145179 or GRMZM5G861300 or GRMZM2G145179 or GRMZM2G014651 or GRMZM2G145179 or GRMZM2G079236 or GRMZM2G152127 or GRMZM5G861300 or GRMZM2G152127 or GRMZM2G014651 or GRMZM2G152127 or GRMZM2G079236 or GRMZM5G861300 or GRMZM2G014651 or GRMZM5G861300 or GRMZM2G079236 or GRMZM2G014651 or GRMZM2G079236

1692. NADH acceptor oxidoreductase (rev) (R00281[p]_REV)
   NAD + Donor-H2 -> H+ + NADH + Acceptor  (compartment p)
   Genes: (GRMZM2G051613 and GRMZM2G006085 and GRMZM2G008464 and GRMZM2G097040 and GRMZM2G145854 and GRMZM2G014382 and GRMZM2G115621 and GRMZM2G396397) or GRMZM2G018941 or GRMZM2G030510 or GRMZM2G126038 or GRMZM2G041028 or GRMZM2G080044 or GRMZM2G172997 or GRMZM2G322328 or GRMZM2G145972 or GRMZM2G040209 or GRMZM2G059556 or GRMZM2G143651 or (GRMZM2G110277 and ndhF and ndhF and nad4L and nad9 and nad7 and nad3 and GRMZM5G889138 and GRMZM2G475482 and GRMZM2G137312) or nad4 or GRMZM5G887911 or nad6 or GRMZM2G442129 or GRMZM2G324083 or GRMZM2G112956

1693. 2,5-Dihydroxypyridine oxygen 5,6-oxidoreductase (R03204[p])
   H2O + Oxygen + 2,5-Dihydroxypyridine -> Maleamate + Carboxyl-Group  (compartment p)

1694. Formyl-L-methionyl peptide amidohydrolase (rev) (R05635[p]_REV)
   Methionyl Peptide + Carboxyl-Group -> Formyl-L-Methionyl Peptide + H2O  (compartment p)
   Genes: GRMZM2G179693

1695. Formyl-L-methionyl peptide amidohydrolase (fwd) (R05635[p]_FWD)
   Formyl-L-Methionyl Peptide + H2O -> Methionyl Peptide + Carboxyl-Group  (compartment p)
   Genes: GRMZM2G179693

1696. MR01079[p]
   H2O + Alpha Linoleic-Acp -> (9Z,12Z,15Z)-Octadecatrienoic Acid + Acp  (compartment p)

1697. MR01077[p]
   H2O + Linolenic Acid -> Linoleic-Acp + Acp  (compartment p)

1698. MR00913[p]
   7,9,9'-Tricis-Neurosporene -> 9'-cis-neurosporene  (compartment p)

1699. MR00702[c]
   H+ + S-Methyl-L-Methionine -> DMSP-amine + CO2  (cytosol)

1700. MR00703[c]
   H2O + Oxygen + DMSP-amine -> Dmsp-Aldehyde + Ammonia + H+ + Hydrogen Peroxide  (cytosol)

1701. MR00702[d]
   H+ + S-Methyl-L-Methionine -> DMSP-amine + CO2  (d)

1702. MR00703[d]
   H2O + Oxygen + DMSP-amine -> Dmsp-Aldehyde + Ammonia + H+ + Hydrogen Peroxide  (d)

1703. MR00704[m]
   Dmsp-Aldehyde + H2O + NAD -> S,S-Dimethyl-Beta-Propiothetin + 2 H+ + NADH  (mitochondrion)
   Genes: rf2 or aldh2

1704. MR00705[c]
   2-Oxo-Acids + S-Methyl-L-Methionine -> CO2 + Amino-Acids-20 + Dmsp-Aldehyde  (cytosol)

1705. MR00705[n]
   2-Oxo-Acids + S-Methyl-L-Methionine -> Amino-Acids-20 + CO2 + Dmsp-Aldehyde  (nucleus)

1706. MR00704[n]
   Dmsp-Aldehyde + H2O + NAD -> S,S-Dimethyl-Beta-Propiothetin + 2 H+ + NADH  (nucleus)
   Genes: rf2 or aldh2

1707. MR00720[d]
   Pyruvate-Dehydrogenase-Acetyldhlipoyl + CoA -> Acetyl-CoA + Pyruvate-Dehydrogenase-Dihydrolipoate  (d)
   Genes: GRMZM2G036534 or GRMZM2G121200 or GRMZM2G036534 or GRMZM2G015132 or GRMZM2G036534 or GRMZM2G117786 or GRMZM2G036534 or GRMZM2G161969 or GRMZM2G036534 or GRMZM2G165176 or GRMZM2G036534 or GRMZM2G058702 or GRMZM2G036534 or GRMZM2G082664 or GRMZM2G121200 or GRMZM2G015132 or GRMZM2G121200 or GRMZM2G117786 or GRMZM2G121200 or GRMZM2G161969 or GRMZM2G121200 or GRMZM2G165176 or GRMZM2G121200 or GRMZM2G058702 or GRMZM2G121200 or GRMZM2G082664 or GRMZM2G015132 or GRMZM2G117786 or GRMZM2G015132 or GRMZM2G161969 or GRMZM2G015132 or GRMZM2G165176 or GRMZM2G015132 or GRMZM2G058702 or GRMZM2G015132 or GRMZM2G082664 or GRMZM2G117786 or GRMZM2G161969 or GRMZM2G117786 or GRMZM2G165176 or GRMZM2G117786 or GRMZM2G058702 or GRMZM2G117786 or GRMZM2G082664 or GRMZM2G161969 or GRMZM2G165176 or GRMZM2G161969 or GRMZM2G058702 or GRMZM2G161969 or GRMZM2G082664 or GRMZM2G165176 or GRMZM2G058702 or GRMZM2G165176 or GRMZM2G082664 or GRMZM2G058702 or GRMZM2G082664

1708. MR00719[d]
   Pyruvate-Dehydrogenase-Dihydrolipoate + NAD -> Pyruvate-Dehydrogenase-Lipoate + H+ + NADH  (d)
   Genes: GRMZM2G462140 or IDP52 or GRMZM2G462140 or GRMZM2G080044 or GRMZM2G462140 or GRMZM2G335657 or GRMZM2G462140 or GRMZM2G145595 or GRMZM2G462140 or GRMZM2G152958 or GRMZM2G462140 or GRMZM2G073774 or GRMZM2G462140 or GRMZM2G069260 or GRMZM2G462140 or GRMZM2G108637 or GRMZM2G462140 or GRMZM2G162222 or GRMZM2G462140 or GRMZM2G148605 or GRMZM2G462140 or GRMZM2G106588 or GRMZM2G462140 or GRMZM2G136522 or GRMZM2G462140 or GRMZM2G159570 or GRMZM2G462140 or GRMZM2G320307 or GRMZM2G462140 or gpm745b or GRMZM2G462140 or GRMZM2G134708 or GRMZM2G462140 or GRMZM2G013967 or GRMZM2G462140 or GRMZM2G166145 or GRMZM2G462140 or GRMZM2G084881 or IDP52 or GRMZM2G080044 or IDP52 or GRMZM2G335657 or IDP52 or GRMZM2G145595 or IDP52 or GRMZM2G152958 or IDP52 or GRMZM2G073774 or IDP52 or GRMZM2G069260 or IDP52 or GRMZM2G108637 or IDP52 or GRMZM2G162222 or IDP52 or GRMZM2G148605 or IDP52 or GRMZM2G106588 or IDP52 or GRMZM2G136522 or IDP52 or GRMZM2G159570 or IDP52 or GRMZM2G320307 or IDP52 or gpm745b or IDP52 or GRMZM2G134708 or IDP52 or GRMZM2G013967 or IDP52 or GRMZM2G166145 or IDP52 or GRMZM2G084881 or GRMZM2G080044 or GRMZM2G335657 or GRMZM2G080044 or GRMZM2G145595 or GRMZM2G080044 or GRMZM2G152958 or GRMZM2G080044 or GRMZM2G073774 or GRMZM2G080044 or GRMZM2G069260 or GRMZM2G080044 or GRMZM2G108637 or GRMZM2G080044 or GRMZM2G162222 or GRMZM2G080044 or GRMZM2G148605 or GRMZM2G080044 or GRMZM2G106588 or GRMZM2G080044 or GRMZM2G136522 or GRMZM2G080044 or GRMZM2G159570 or GRMZM2G080044 or GRMZM2G320307 or GRMZM2G080044 or gpm745b or GRMZM2G080044 or GRMZM2G134708 or GRMZM2G080044 or GRMZM2G013967 or GRMZM2G080044 or GRMZM2G166145 or GRMZM2G080044 or GRMZM2G084881 or GRMZM2G335657 or GRMZM2G145595 or GRMZM2G335657 or GRMZM2G152958 or GRMZM2G335657 or GRMZM2G073774 or GRMZM2G335657 or GRMZM2G069260 or GRMZM2G335657 or GRMZM2G108637 or GRMZM2G335657 or GRMZM2G162222 or GRMZM2G335657 or GRMZM2G148605 or GRMZM2G335657 or GRMZM2G106588 or GRMZM2G335657 or GRMZM2G136522 or GRMZM2G335657 or GRMZM2G159570 or GRMZM2G335657 or GRMZM2G320307 or GRMZM2G335657 or gpm745b or GRMZM2G335657 or GRMZM2G134708 or GRMZM2G335657 or GRMZM2G013967 or GRMZM2G335657 or GRMZM2G166145 or GRMZM2G335657 or GRMZM2G084881 or GRMZM2G145595 or GRMZM2G152958 or GRMZM2G145595 or GRMZM2G073774 or GRMZM2G145595 or GRMZM2G069260 or GRMZM2G145595 or GRMZM2G108637 or GRMZM2G145595 or GRMZM2G162222 or GRMZM2G145595 or GRMZM2G148605 or GRMZM2G145595 or GRMZM2G106588 or GRMZM2G145595 or GRMZM2G136522 or GRMZM2G145595 or GRMZM2G159570 or GRMZM2G145595 or GRMZM2G320307 or GRMZM2G145595 or gpm745b or GRMZM2G145595 or GRMZM2G134708 or GRMZM2G145595 or GRMZM2G013967 or GRMZM2G145595 or GRMZM2G166145 or GRMZM2G145595 or GRMZM2G084881 or GRMZM2G152958 or GRMZM2G073774 or GRMZM2G152958 or GRMZM2G069260 or GRMZM2G152958 or GRMZM2G108637 or GRMZM2G152958 or GRMZM2G162222 or GRMZM2G152958 or GRMZM2G148605 or GRMZM2G152958 or GRMZM2G106588 or GRMZM2G152958 or GRMZM2G136522 or GRMZM2G152958 or GRMZM2G159570 or GRMZM2G152958 or GRMZM2G320307 or GRMZM2G152958 or gpm745b or GRMZM2G152958 or GRMZM2G134708 or GRMZM2G152958 or GRMZM2G013967 or GRMZM2G152958 or GRMZM2G166145 or GRMZM2G152958 or GRMZM2G084881 or GRMZM2G073774 or GRMZM2G069260 or GRMZM2G073774 or GRMZM2G108637 or GRMZM2G073774 or GRMZM2G162222 or GRMZM2G073774 or GRMZM2G148605 or GRMZM2G073774 or GRMZM2G106588 or GRMZM2G073774 or GRMZM2G136522 or GRMZM2G073774 or GRMZM2G159570 or GRMZM2G073774 or GRMZM2G320307 or GRMZM2G073774 or gpm745b or GRMZM2G073774 or GRMZM2G134708 or GRMZM2G073774 or GRMZM2G013967 or GRMZM2G073774 or GRMZM2G166145 or GRMZM2G073774 or GRMZM2G084881 or GRMZM2G069260 or GRMZM2G108637 or GRMZM2G069260 or GRMZM2G162222 or GRMZM2G069260 or GRMZM2G148605 or GRMZM2G069260 or GRMZM2G106588 or GRMZM2G069260 or GRMZM2G136522 or GRMZM2G069260 or GRMZM2G159570 or GRMZM2G069260 or GRMZM2G320307 or GRMZM2G069260 or gpm745b or GRMZM2G069260 or GRMZM2G134708 or GRMZM2G069260 or GRMZM2G013967 or GRMZM2G069260 or GRMZM2G166145 or GRMZM2G069260 or GRMZM2G084881 or GRMZM2G108637 or GRMZM2G162222 or GRMZM2G108637 or GRMZM2G148605 or GRMZM2G108637 or GRMZM2G106588 or GRMZM2G108637 or GRMZM2G136522 or GRMZM2G108637 or GRMZM2G159570 or GRMZM2G108637 or GRMZM2G320307 or GRMZM2G108637 or gpm745b or GRMZM2G108637 or GRMZM2G134708 or GRMZM2G108637 or GRMZM2G013967 or GRMZM2G108637 or GRMZM2G166145 or GRMZM2G108637 or GRMZM2G084881 or GRMZM2G162222 or GRMZM2G148605 or GRMZM2G162222 or GRMZM2G106588 or GRMZM2G162222 or GRMZM2G136522 or GRMZM2G162222 or GRMZM2G159570 or GRMZM2G162222 or GRMZM2G320307 or GRMZM2G162222 or gpm745b or GRMZM2G162222 or GRMZM2G134708 or GRMZM2G162222 or GRMZM2G013967 or GRMZM2G162222 or GRMZM2G166145 or GRMZM2G162222 or GRMZM2G084881 or GRMZM2G148605 or GRMZM2G106588 or GRMZM2G148605 or GRMZM2G136522 or GRMZM2G148605 or GRMZM2G159570 or GRMZM2G148605 or GRMZM2G320307 or GRMZM2G148605 or gpm745b or GRMZM2G148605 or GRMZM2G134708 or GRMZM2G148605 or GRMZM2G013967 or GRMZM2G148605 or GRMZM2G166145 or GRMZM2G148605 or GRMZM2G084881 or GRMZM2G106588 or GRMZM2G136522 or GRMZM2G106588 or GRMZM2G159570 or GRMZM2G106588 or GRMZM2G320307 or GRMZM2G106588 or gpm745b or GRMZM2G106588 or GRMZM2G134708 or GRMZM2G106588 or GRMZM2G013967 or GRMZM2G106588 or GRMZM2G166145 or GRMZM2G106588 or GRMZM2G084881 or GRMZM2G136522 or GRMZM2G159570 or GRMZM2G136522 or GRMZM2G320307 or GRMZM2G136522 or gpm745b or GRMZM2G136522 or GRMZM2G134708 or GRMZM2G136522 or GRMZM2G013967 or GRMZM2G136522 or GRMZM2G166145 or GRMZM2G136522 or GRMZM2G084881 or GRMZM2G159570 or GRMZM2G320307 or GRMZM2G159570 or gpm745b or GRMZM2G159570 or GRMZM2G134708 or GRMZM2G159570 or GRMZM2G013967 or GRMZM2G159570 or GRMZM2G166145 or GRMZM2G159570 or GRMZM2G084881 or GRMZM2G320307 or gpm745b or GRMZM2G320307 or GRMZM2G134708 or GRMZM2G320307 or GRMZM2G013967 or GRMZM2G320307 or GRMZM2G166145 or GRMZM2G320307 or GRMZM2G084881 or gpm745b or GRMZM2G134708 or gpm745b or GRMZM2G013967 or gpm745b or GRMZM2G166145 or gpm745b or GRMZM2G084881 or GRMZM2G134708 or GRMZM2G013967 or GRMZM2G134708 or GRMZM2G166145 or GRMZM2G134708 or GRMZM2G084881 or GRMZM2G013967 or GRMZM2G166145 or GRMZM2G013967 or GRMZM2G084881 or GRMZM2G166145 or GRMZM2G084881

1709. MR00736[q]
   H2O + Maltotriose -> Maltose + Alpha-Glucose  (q)
   Genes: GRMZM2G100828 or AC203753.4_FGP006 or GRMZM2G100828 or GRMZM2G311969 or GRMZM2G100828 or GRMZM2G428518 or GRMZM2G100828 or GRMZM2G009282 or AC203753.4_FGP006 or GRMZM2G311969 or AC203753.4_FGP006 or GRMZM2G428518 or AC203753.4_FGP006 or GRMZM2G009282 or GRMZM2G311969 or GRMZM2G428518 or GRMZM2G311969 or GRMZM2G009282 or GRMZM2G428518 or GRMZM2G009282

1710. MR00743[n]
   Glycerol-3P + Etr-Quinones -> Dihydroxy-Acetone-Phosphate + Etr-Quinols  (nucleus)
   Genes: acs7 or GRMZM2G012966 or acs7 or GRMZM2G135029 or acs7 or GRMZM2G446108 or acs7 or GRMZM2G097050 or acs7 or GRMZM2G335657 or acs7 or GRMZM2G145595 or acs7 or GRMZM2G462239 or acs7 or GRMZM2G152958 or acs7 or GRMZM2G073774 or acs7 or GRMZM2G159570 or acs7 or GRMZM2G006144 or acs7 or GRMZM2G035709 or acs7 or GRMZM2G079100 or acs7 or GRMZM5G831313 or GRMZM2G012966 or GRMZM2G135029 or GRMZM2G012966 or GRMZM2G446108 or GRMZM2G012966 or GRMZM2G097050 or GRMZM2G012966 or GRMZM2G335657 or GRMZM2G012966 or GRMZM2G145595 or GRMZM2G012966 or GRMZM2G462239 or GRMZM2G012966 or GRMZM2G152958 or GRMZM2G012966 or GRMZM2G073774 or GRMZM2G012966 or GRMZM2G159570 or GRMZM2G012966 or GRMZM2G006144 or GRMZM2G012966 or GRMZM2G035709 or GRMZM2G012966 or GRMZM2G079100 or GRMZM2G012966 or GRMZM5G831313 or GRMZM2G135029 or GRMZM2G446108 or GRMZM2G135029 or GRMZM2G097050 or GRMZM2G135029 or GRMZM2G335657 or GRMZM2G135029 or GRMZM2G145595 or GRMZM2G135029 or GRMZM2G462239 or GRMZM2G135029 or GRMZM2G152958 or GRMZM2G135029 or GRMZM2G073774 or GRMZM2G135029 or GRMZM2G159570 or GRMZM2G135029 or GRMZM2G006144 or GRMZM2G135029 or GRMZM2G035709 or GRMZM2G135029 or GRMZM2G079100 or GRMZM2G135029 or GRMZM5G831313 or GRMZM2G446108 or GRMZM2G097050 or GRMZM2G446108 or GRMZM2G335657 or GRMZM2G446108 or GRMZM2G145595 or GRMZM2G446108 or GRMZM2G462239 or GRMZM2G446108 or GRMZM2G152958 or GRMZM2G446108 or GRMZM2G073774 or GRMZM2G446108 or GRMZM2G159570 or GRMZM2G446108 or GRMZM2G006144 or GRMZM2G446108 or GRMZM2G035709 or GRMZM2G446108 or GRMZM2G079100 or GRMZM2G446108 or GRMZM5G831313 or GRMZM2G097050 or GRMZM2G335657 or GRMZM2G097050 or GRMZM2G145595 or GRMZM2G097050 or GRMZM2G462239 or GRMZM2G097050 or GRMZM2G152958 or GRMZM2G097050 or GRMZM2G073774 or GRMZM2G097050 or GRMZM2G159570 or GRMZM2G097050 or GRMZM2G006144 or GRMZM2G097050 or GRMZM2G035709 or GRMZM2G097050 or GRMZM2G079100 or GRMZM2G097050 or GRMZM5G831313 or GRMZM2G335657 or GRMZM2G145595 or GRMZM2G335657 or GRMZM2G462239 or GRMZM2G335657 or GRMZM2G152958 or GRMZM2G335657 or GRMZM2G073774 or GRMZM2G335657 or GRMZM2G159570 or GRMZM2G335657 or GRMZM2G006144 or GRMZM2G335657 or GRMZM2G035709 or GRMZM2G335657 or GRMZM2G079100 or GRMZM2G335657 or GRMZM5G831313 or GRMZM2G145595 or GRMZM2G462239 or GRMZM2G145595 or GRMZM2G152958 or GRMZM2G145595 or GRMZM2G073774 or GRMZM2G145595 or GRMZM2G159570 or GRMZM2G145595 or GRMZM2G006144 or GRMZM2G145595 or GRMZM2G035709 or GRMZM2G145595 or GRMZM2G079100 or GRMZM2G145595 or GRMZM5G831313 or GRMZM2G462239 or GRMZM2G152958 or GRMZM2G462239 or GRMZM2G073774 or GRMZM2G462239 or GRMZM2G159570 or GRMZM2G462239 or GRMZM2G006144 or GRMZM2G462239 or GRMZM2G035709 or GRMZM2G462239 or GRMZM2G079100 or GRMZM2G462239 or GRMZM5G831313 or GRMZM2G152958 or GRMZM2G073774 or GRMZM2G152958 or GRMZM2G159570 or GRMZM2G152958 or GRMZM2G006144 or GRMZM2G152958 or GRMZM2G035709 or GRMZM2G152958 or GRMZM2G079100 or GRMZM2G152958 or GRMZM5G831313 or GRMZM2G073774 or GRMZM2G159570 or GRMZM2G073774 or GRMZM2G006144 or GRMZM2G073774 or GRMZM2G035709 or GRMZM2G073774 or GRMZM2G079100 or GRMZM2G073774 or GRMZM5G831313 or GRMZM2G159570 or GRMZM2G006144 or GRMZM2G159570 or GRMZM2G035709 or GRMZM2G159570 or GRMZM2G079100 or GRMZM2G159570 or GRMZM5G831313 or GRMZM2G006144 or GRMZM2G035709 or GRMZM2G006144 or GRMZM2G079100 or GRMZM2G006144 or GRMZM5G831313 or GRMZM2G035709 or GRMZM2G079100 or GRMZM2G035709 or GRMZM5G831313 or GRMZM2G079100 or GRMZM5G831313

1711. MR00756[c]
   (S)-Dihydroorotate -> 2 H+ + Orotate + 2 e-  (cytosol)

1712. MR00744[c]
   2 e- + Dimethyl Sulfoxide + 2 H+ -> Dimethyl Sulfide + H2O  (cytosol)

1713. MR00745[c]
   Trimenthlamine-N-O + 2 H+ + 2 e- -> Trimethylamine + H2O  (cytosol)

1714. MR00975[c]
   2 H+ + 2 e- + Menaquinones -> Menaquinols  (cytosol)

1715. MR00746[c]
   Menaquinols + Trimenthlamine-N-O -> Menaquinones + H2O + Trimethylamine  (cytosol)

1716. MR00758[c]
   (S)-Dihydroorotate + Menaquinones -> Orotate + Menaquinols  (cytosol)
   Genes: GRMZM2G043776 or GRMZM2G181505 or GRMZM2G043776 or AC204690.4_FGP005 or GRMZM2G181505 or AC204690.4_FGP005

1717. (rev) (MR00892[c]_REV)
   Menaquinols -> 2 H+ + 2 e- + Menaquinones  (cytosol)

1718. MR00976[c]
   2 H+ + Etr-Quinones + 2 e- -> Etr-Quinols  (cytosol)

1719. MR00978[c]
   Oxygen + 4 H+ + 4 e- -> 2 H2O  (cytosol)

1720. MR01035[c]
   Ox-Thioredoxin + e- -> Red-Thioredoxin  (cytosol)

1721. acetyl-phosphate ammonia thioredoxin disulfide oxidoreductase(glycine-forming) (R07226[c])
   Orthophosphate + Gly + Red-Thioredoxin -> H2O + Ammonia + Ox-Thioredoxin + Acetyl Phosphate  (cytosol)

1722. (fwd) (MR00599[c]_FWD)
   Ox-Thioredoxin + Protein-L-Methionine + H2O -> Red-Thioredoxin + Protein-L-Methionine-S-Oxides  (cytosol)
   Genes: GRMZM2G089308 or GRMZM2G025322 or GRMZM2G089308 or GRMZM2G073823 or GRMZM2G089308 or gpm542a or GRMZM2G089308 or GRMZM2G047093 or GRMZM2G089308 or GRMZM2G022413 or GRMZM2G089308 or GRMZM2G577677 or GRMZM2G089308 or GRMZM2G052666 or GRMZM2G089308 or GRMZM2G179325 or GRMZM2G089308 or GRMZM2G368909 or GRMZM2G025322 or GRMZM2G073823 or GRMZM2G025322 or gpm542a or GRMZM2G025322 or GRMZM2G047093 or GRMZM2G025322 or GRMZM2G022413 or GRMZM2G025322 or GRMZM2G577677 or GRMZM2G025322 or GRMZM2G052666 or GRMZM2G025322 or GRMZM2G179325 or GRMZM2G025322 or GRMZM2G368909 or GRMZM2G073823 or gpm542a or GRMZM2G073823 or GRMZM2G047093 or GRMZM2G073823 or GRMZM2G022413 or GRMZM2G073823 or GRMZM2G577677 or GRMZM2G073823 or GRMZM2G052666 or GRMZM2G073823 or GRMZM2G179325 or GRMZM2G073823 or GRMZM2G368909 or gpm542a or GRMZM2G047093 or gpm542a or GRMZM2G022413 or gpm542a or GRMZM2G577677 or gpm542a or GRMZM2G052666 or gpm542a or GRMZM2G179325 or gpm542a or GRMZM2G368909 or GRMZM2G047093 or GRMZM2G022413 or GRMZM2G047093 or GRMZM2G577677 or GRMZM2G047093 or GRMZM2G052666 or GRMZM2G047093 or GRMZM2G179325 or GRMZM2G047093 or GRMZM2G368909 or GRMZM2G022413 or GRMZM2G577677 or GRMZM2G022413 or GRMZM2G052666 or GRMZM2G022413 or GRMZM2G179325 or GRMZM2G022413 or GRMZM2G368909 or GRMZM2G577677 or GRMZM2G052666 or GRMZM2G577677 or GRMZM2G179325 or GRMZM2G577677 or GRMZM2G368909 or GRMZM2G052666 or GRMZM2G179325 or GRMZM2G052666 or GRMZM2G368909 or GRMZM2G179325 or GRMZM2G368909

1723. (rev) (MR00599[c]_REV)
   Red-Thioredoxin + Protein-L-Methionine-S-Oxides -> Ox-Thioredoxin + Protein-L-Methionine + H2O  (cytosol)
   Genes: GRMZM2G089308 or GRMZM2G025322 or GRMZM2G089308 or GRMZM2G073823 or GRMZM2G089308 or gpm542a or GRMZM2G089308 or GRMZM2G047093 or GRMZM2G089308 or GRMZM2G022413 or GRMZM2G089308 or GRMZM2G577677 or GRMZM2G089308 or GRMZM2G052666 or GRMZM2G089308 or GRMZM2G179325 or GRMZM2G089308 or GRMZM2G368909 or GRMZM2G025322 or GRMZM2G073823 or GRMZM2G025322 or gpm542a or GRMZM2G025322 or GRMZM2G047093 or GRMZM2G025322 or GRMZM2G022413 or GRMZM2G025322 or GRMZM2G577677 or GRMZM2G025322 or GRMZM2G052666 or GRMZM2G025322 or GRMZM2G179325 or GRMZM2G025322 or GRMZM2G368909 or GRMZM2G073823 or gpm542a or GRMZM2G073823 or GRMZM2G047093 or GRMZM2G073823 or GRMZM2G022413 or GRMZM2G073823 or GRMZM2G577677 or GRMZM2G073823 or GRMZM2G052666 or GRMZM2G073823 or GRMZM2G179325 or GRMZM2G073823 or GRMZM2G368909 or gpm542a or GRMZM2G047093 or gpm542a or GRMZM2G022413 or gpm542a or GRMZM2G577677 or gpm542a or GRMZM2G052666 or gpm542a or GRMZM2G179325 or gpm542a or GRMZM2G368909 or GRMZM2G047093 or GRMZM2G022413 or GRMZM2G047093 or GRMZM2G577677 or GRMZM2G047093 or GRMZM2G052666 or GRMZM2G047093 or GRMZM2G179325 or GRMZM2G047093 or GRMZM2G368909 or GRMZM2G022413 or GRMZM2G577677 or GRMZM2G022413 or GRMZM2G052666 or GRMZM2G022413 or GRMZM2G179325 or GRMZM2G022413 or GRMZM2G368909 or GRMZM2G577677 or GRMZM2G052666 or GRMZM2G577677 or GRMZM2G179325 or GRMZM2G577677 or GRMZM2G368909 or GRMZM2G052666 or GRMZM2G179325 or GRMZM2G052666 or GRMZM2G368909 or GRMZM2G179325 or GRMZM2G368909

1724. (fwd) (MR00892[c]_FWD)
   2 H+ + 2 e- + Menaquinones -> Menaquinols  (cytosol)

1725. MR00756[d]
   (S)-Dihydroorotate -> 2 H+ + Orotate + 2 e-  (d)

1726. MR00767[d]
   Oxygen + 2 H+ + Gibberellin A12 -> H2O + Gibberellin A53  (d)

1727. MR00713[d]
   Gibberellin A53 + 2-Ketoglutarate + Oxygen -> GA97 + Suc + CO2  (d)

1728. (rev) (MR00006[d]_REV)
   CO2 + Dihydroflavonols + Suc -> Oxygen + Flavanone + 2-Ketoglutarate  (d)
   Genes: GRMZM2G322586 or GRMZM2G159822 or GRMZM2G322586 or GRMZM2G000423 or GRMZM2G322586 or AC197699.3_FGP003 or GRMZM2G322586 or GRMZM2G117246 or GRMZM2G322586 or GRMZM2G057891 or GRMZM2G322586 or GRMZM2G058024 or GRMZM2G322586 or GRMZM2G426175 or GRMZM2G322586 or GRMZM2G060940 or GRMZM2G322586 or a2 or GRMZM2G322586 or GRMZM2G002704 or GRMZM2G322586 or GRMZM2G326114 or GRMZM2G322586 or GRMZM2G025870 or GRMZM2G322586 or GRMZM2G122280 or GRMZM2G322586 or GRMZM2G025536 or GRMZM2G322586 or GRMZM2G175343 or GRMZM2G322586 or fht1 or GRMZM2G322586 or GRMZM2G050234 or GRMZM2G322586 or GRMZM2G475380 or GRMZM2G322586 or AC212219.3_FGP005 or GRMZM2G322586 or GRMZM2G099467 or GRMZM2G322586 or GRMZM2G162158 or GRMZM2G322586 or AC234528.1_FGP006 or GRMZM2G322586 or GRMZM2G341460 or GRMZM2G159822 or GRMZM2G000423 or GRMZM2G159822 or AC197699.3_FGP003 or GRMZM2G159822 or GRMZM2G117246 or GRMZM2G159822 or GRMZM2G057891 or GRMZM2G159822 or GRMZM2G058024 or GRMZM2G159822 or GRMZM2G426175 or GRMZM2G159822 or GRMZM2G060940 or GRMZM2G159822 or a2 or GRMZM2G159822 or GRMZM2G002704 or GRMZM2G159822 or GRMZM2G326114 or GRMZM2G159822 or GRMZM2G025870 or GRMZM2G159822 or GRMZM2G122280 or GRMZM2G159822 or GRMZM2G025536 or GRMZM2G159822 or GRMZM2G175343 or GRMZM2G159822 or fht1 or GRMZM2G159822 or GRMZM2G050234 or GRMZM2G159822 or GRMZM2G475380 or GRMZM2G159822 or AC212219.3_FGP005 or GRMZM2G159822 or GRMZM2G099467 or GRMZM2G159822 or GRMZM2G162158 or GRMZM2G159822 or AC234528.1_FGP006 or GRMZM2G159822 or GRMZM2G341460 or GRMZM2G000423 or AC197699.3_FGP003 or GRMZM2G000423 or GRMZM2G117246 or GRMZM2G000423 or GRMZM2G057891 or GRMZM2G000423 or GRMZM2G058024 or GRMZM2G000423 or GRMZM2G426175 or GRMZM2G000423 or GRMZM2G060940 or GRMZM2G000423 or a2 or GRMZM2G000423 or GRMZM2G002704 or GRMZM2G000423 or GRMZM2G326114 or GRMZM2G000423 or GRMZM2G025870 or GRMZM2G000423 or GRMZM2G122280 or GRMZM2G000423 or GRMZM2G025536 or GRMZM2G000423 or GRMZM2G175343 or GRMZM2G000423 or fht1 or GRMZM2G000423 or GRMZM2G050234 or GRMZM2G000423 or GRMZM2G475380 or GRMZM2G000423 or AC212219.3_FGP005 or GRMZM2G000423 or GRMZM2G099467 or GRMZM2G000423 or GRMZM2G162158 or GRMZM2G000423 or AC234528.1_FGP006 or GRMZM2G000423 or GRMZM2G341460 or AC197699.3_FGP003 or GRMZM2G117246 or AC197699.3_FGP003 or GRMZM2G057891 or AC197699.3_FGP003 or GRMZM2G058024 or AC197699.3_FGP003 or GRMZM2G426175 or AC197699.3_FGP003 or GRMZM2G060940 or AC197699.3_FGP003 or a2 or AC197699.3_FGP003 or GRMZM2G002704 or AC197699.3_FGP003 or GRMZM2G326114 or AC197699.3_FGP003 or GRMZM2G025870 or AC197699.3_FGP003 or GRMZM2G122280 or AC197699.3_FGP003 or GRMZM2G025536 or AC197699.3_FGP003 or GRMZM2G175343 or AC197699.3_FGP003 or fht1 or AC197699.3_FGP003 or GRMZM2G050234 or AC197699.3_FGP003 or GRMZM2G475380 or AC197699.3_FGP003 or AC212219.3_FGP005 or AC197699.3_FGP003 or GRMZM2G099467 or AC197699.3_FGP003 or GRMZM2G162158 or AC197699.3_FGP003 or AC234528.1_FGP006 or AC197699.3_FGP003 or GRMZM2G341460 or GRMZM2G117246 or GRMZM2G057891 or GRMZM2G117246 or GRMZM2G058024 or GRMZM2G117246 or GRMZM2G426175 or GRMZM2G117246 or GRMZM2G060940 or GRMZM2G117246 or a2 or GRMZM2G117246 or GRMZM2G002704 or GRMZM2G117246 or GRMZM2G326114 or GRMZM2G117246 or GRMZM2G025870 or GRMZM2G117246 or GRMZM2G122280 or GRMZM2G117246 or GRMZM2G025536 or GRMZM2G117246 or GRMZM2G175343 or GRMZM2G117246 or fht1 or GRMZM2G117246 or GRMZM2G050234 or GRMZM2G117246 or GRMZM2G475380 or GRMZM2G117246 or AC212219.3_FGP005 or GRMZM2G117246 or GRMZM2G099467 or GRMZM2G117246 or GRMZM2G162158 or GRMZM2G117246 or AC234528.1_FGP006 or GRMZM2G117246 or GRMZM2G341460 or GRMZM2G057891 or GRMZM2G058024 or GRMZM2G057891 or GRMZM2G426175 or GRMZM2G057891 or GRMZM2G060940 or GRMZM2G057891 or a2 or GRMZM2G057891 or GRMZM2G002704 or GRMZM2G057891 or GRMZM2G326114 or GRMZM2G057891 or GRMZM2G025870 or GRMZM2G057891 or GRMZM2G122280 or GRMZM2G057891 or GRMZM2G025536 or GRMZM2G057891 or GRMZM2G175343 or GRMZM2G057891 or fht1 or GRMZM2G057891 or GRMZM2G050234 or GRMZM2G057891 or GRMZM2G475380 or GRMZM2G057891 or AC212219.3_FGP005 or GRMZM2G057891 or GRMZM2G099467 or GRMZM2G057891 or GRMZM2G162158 or GRMZM2G057891 or AC234528.1_FGP006 or GRMZM2G057891 or GRMZM2G341460 or GRMZM2G058024 or GRMZM2G426175 or GRMZM2G058024 or GRMZM2G060940 or GRMZM2G058024 or a2 or GRMZM2G058024 or GRMZM2G002704 or GRMZM2G058024 or GRMZM2G326114 or GRMZM2G058024 or GRMZM2G025870 or GRMZM2G058024 or GRMZM2G122280 or GRMZM2G058024 or GRMZM2G025536 or GRMZM2G058024 or GRMZM2G175343 or GRMZM2G058024 or fht1 or GRMZM2G058024 or GRMZM2G050234 or GRMZM2G058024 or GRMZM2G475380 or GRMZM2G058024 or AC212219.3_FGP005 or GRMZM2G058024 or GRMZM2G099467 or GRMZM2G058024 or GRMZM2G162158 or GRMZM2G058024 or AC234528.1_FGP006 or GRMZM2G058024 or GRMZM2G341460 or GRMZM2G426175 or GRMZM2G060940 or GRMZM2G426175 or a2 or GRMZM2G426175 or GRMZM2G002704 or GRMZM2G426175 or GRMZM2G326114 or GRMZM2G426175 or GRMZM2G025870 or GRMZM2G426175 or GRMZM2G122280 or GRMZM2G426175 or GRMZM2G025536 or GRMZM2G426175 or GRMZM2G175343 or GRMZM2G426175 or fht1 or GRMZM2G426175 or GRMZM2G050234 or GRMZM2G426175 or GRMZM2G475380 or GRMZM2G426175 or AC212219.3_FGP005 or GRMZM2G426175 or GRMZM2G099467 or GRMZM2G426175 or GRMZM2G162158 or GRMZM2G426175 or AC234528.1_FGP006 or GRMZM2G426175 or GRMZM2G341460 or GRMZM2G060940 or a2 or GRMZM2G060940 or GRMZM2G002704 or GRMZM2G060940 or GRMZM2G326114 or GRMZM2G060940 or GRMZM2G025870 or GRMZM2G060940 or GRMZM2G122280 or GRMZM2G060940 or GRMZM2G025536 or GRMZM2G060940 or GRMZM2G175343 or GRMZM2G060940 or fht1 or GRMZM2G060940 or GRMZM2G050234 or GRMZM2G060940 or GRMZM2G475380 or GRMZM2G060940 or AC212219.3_FGP005 or GRMZM2G060940 or GRMZM2G099467 or GRMZM2G060940 or GRMZM2G162158 or GRMZM2G060940 or AC234528.1_FGP006 or GRMZM2G060940 or GRMZM2G341460 or a2 or GRMZM2G002704 or a2 or GRMZM2G326114 or a2 or GRMZM2G025870 or a2 or GRMZM2G122280 or a2 or GRMZM2G025536 or a2 or GRMZM2G175343 or a2 or fht1 or a2 or GRMZM2G050234 or a2 or GRMZM2G475380 or a2 or AC212219.3_FGP005 or a2 or GRMZM2G099467 or a2 or GRMZM2G162158 or a2 or AC234528.1_FGP006 or a2 or GRMZM2G341460 or GRMZM2G002704 or GRMZM2G326114 or GRMZM2G002704 or GRMZM2G025870 or GRMZM2G002704 or GRMZM2G122280 or GRMZM2G002704 or GRMZM2G025536 or GRMZM2G002704 or GRMZM2G175343 or GRMZM2G002704 or fht1 or GRMZM2G002704 or GRMZM2G050234 or GRMZM2G002704 or GRMZM2G475380 or GRMZM2G002704 or AC212219.3_FGP005 or GRMZM2G002704 or GRMZM2G099467 or GRMZM2G002704 or GRMZM2G162158 or GRMZM2G002704 or AC234528.1_FGP006 or GRMZM2G002704 or GRMZM2G341460 or GRMZM2G326114 or GRMZM2G025870 or GRMZM2G326114 or GRMZM2G122280 or GRMZM2G326114 or GRMZM2G025536 or GRMZM2G326114 or GRMZM2G175343 or GRMZM2G326114 or fht1 or GRMZM2G326114 or GRMZM2G050234 or GRMZM2G326114 or GRMZM2G475380 or GRMZM2G326114 or AC212219.3_FGP005 or GRMZM2G326114 or GRMZM2G099467 or GRMZM2G326114 or GRMZM2G162158 or GRMZM2G326114 or AC234528.1_FGP006 or GRMZM2G326114 or GRMZM2G341460 or GRMZM2G025870 or GRMZM2G122280 or GRMZM2G025870 or GRMZM2G025536 or GRMZM2G025870 or GRMZM2G175343 or GRMZM2G025870 or fht1 or GRMZM2G025870 or GRMZM2G050234 or GRMZM2G025870 or GRMZM2G475380 or GRMZM2G025870 or AC212219.3_FGP005 or GRMZM2G025870 or GRMZM2G099467 or GRMZM2G025870 or GRMZM2G162158 or GRMZM2G025870 or AC234528.1_FGP006 or GRMZM2G025870 or GRMZM2G341460 or GRMZM2G122280 or GRMZM2G025536 or GRMZM2G122280 or GRMZM2G175343 or GRMZM2G122280 or fht1 or GRMZM2G122280 or GRMZM2G050234 or GRMZM2G122280 or GRMZM2G475380 or GRMZM2G122280 or AC212219.3_FGP005 or GRMZM2G122280 or GRMZM2G099467 or GRMZM2G122280 or GRMZM2G162158 or GRMZM2G122280 or AC234528.1_FGP006 or GRMZM2G122280 or GRMZM2G341460 or GRMZM2G025536 or GRMZM2G175343 or GRMZM2G025536 or fht1 or GRMZM2G025536 or GRMZM2G050234 or GRMZM2G025536 or GRMZM2G475380 or GRMZM2G025536 or AC212219.3_FGP005 or GRMZM2G025536 or GRMZM2G099467 or GRMZM2G025536 or GRMZM2G162158 or GRMZM2G025536 or AC234528.1_FGP006 or GRMZM2G025536 or GRMZM2G341460 or GRMZM2G175343 or fht1 or GRMZM2G175343 or GRMZM2G050234 or GRMZM2G175343 or GRMZM2G475380 or GRMZM2G175343 or AC212219.3_FGP005 or GRMZM2G175343 or GRMZM2G099467 or GRMZM2G175343 or GRMZM2G162158 or GRMZM2G175343 or AC234528.1_FGP006 or GRMZM2G175343 or GRMZM2G341460 or fht1 or GRMZM2G050234 or fht1 or GRMZM2G475380 or fht1 or AC212219.3_FGP005 or fht1 or GRMZM2G099467 or fht1 or GRMZM2G162158 or fht1 or AC234528.1_FGP006 or fht1 or GRMZM2G341460 or GRMZM2G050234 or GRMZM2G475380 or GRMZM2G050234 or AC212219.3_FGP005 or GRMZM2G050234 or GRMZM2G099467 or GRMZM2G050234 or GRMZM2G162158 or GRMZM2G050234 or AC234528.1_FGP006 or GRMZM2G050234 or GRMZM2G341460 or GRMZM2G475380 or AC212219.3_FGP005 or GRMZM2G475380 or GRMZM2G099467 or GRMZM2G475380 or GRMZM2G162158 or GRMZM2G475380 or AC234528.1_FGP006 or GRMZM2G475380 or GRMZM2G341460 or AC212219.3_FGP005 or GRMZM2G099467 or AC212219.3_FGP005 or GRMZM2G162158 or AC212219.3_FGP005 or AC234528.1_FGP006 or AC212219.3_FGP005 or GRMZM2G341460 or GRMZM2G099467 or GRMZM2G162158 or GRMZM2G099467 or AC234528.1_FGP006 or GRMZM2G099467 or GRMZM2G341460 or GRMZM2G162158 or AC234528.1_FGP006 or GRMZM2G162158 or GRMZM2G341460 or AC234528.1_FGP006 or GRMZM2G341460

1729. MR00064[d]
   Oxo-Glutarate-Dehydrogenase-Lipoyl + 2-Ketoglutarate -> Oxo-Glutarate-Dehydro-Suc-Dh-Lipoyl + CO2  (d)
   Genes: GRMZM2G151041 or AC194977.2_FGP004 or GRMZM2G151041 or GRMZM2G151169 or GRMZM2G151041 or GRMZM2G142863 or AC194977.2_FGP004 or GRMZM2G151169 or AC194977.2_FGP004 or GRMZM2G142863 or GRMZM2G151169 or GRMZM2G142863

1730. MR00722[d]
   CoA + Oxo-Glutarate-Dehydro-Suc-Dh-Lipoyl -> Suc-CoA + Oxo-Glutarate-Dehydrogenase-Dh-Lipoyl  (d)
   Genes: GRMZM2G079538 or GRMZM5G807639